Geobacter_metallireducens_GS-15_SEED_model (yw595/SEED): Lysine Biosynthesis DAP Pathway
Organism: Geobacter metallireducens
5 reactions and 6 genes.

1. LL-2,6-diaminoheptanedioate:2-oxoglutarate aminotransferase (rxn07441), EC 2.6.1.83
   2-Oxoglutarate + LL-2,6-Diaminopimelate → H2O + L-Glutamate + H+ + tetrahydrodipicolinate  (cytosol)
   Genes: peg.244

2. 2,3,4,5-Tetrahydrodipicolinate:NADP+ oxidoreductase (rxn02929), EC 1.3.1.26
   NADP + tetrahydrodipicolinate ⇌ NADPH + H+ + Dihydrodipicolinate  (cytosol)
   Genes: peg.243

3. LL-2,6-Diaminoheptanedioate 2-epimerase (rxn01974), EC 5.1.1.7
   LL-2,6-Diaminopimelate ⇌ meso-2,6-Diaminopimelate  (cytosol)
   Genes: peg.2298

4. meso-2,6-Diaminoheptanedioate carboxy-lyase (rxn00313), EC 4.1.1.20
   H+ + meso-2,6-Diaminopimelate → CO2 + L-Lysine  (cytosol)
   Genes: (peg.1632) or (peg.250)

5. L-Aspartate-4-semialdehyde hydro-lyase (adding pyruvate and (rxn01644), EC 4.2.1.52
   Pyruvate + L-Aspartate4-semialdehyde → 2 H2O + H+ + Dihydrodipicolinate  (cytosol)
   Genes: peg.242

Genes: peg.244, peg.243, peg.1632, peg.250, peg.2298, peg.242